One subsystem of Model Exported from COBRA Toolbox (emilpaulitz/PCM), a genome-scale metabolic model of an organism or community that the file does not name: 11 reactions and 2 genes.

- Nicotinamide adenine dinucleotide phosphate - reduced + Nicotinamide adenine dinucleotide -> Nicotinamide adenine dinucleotide - reduced + Nicotinamide adenine dinucleotide phosphate in the chloroplast. NADPH:NAD+ oxidoreductase, no gene assigned.
- Nicotinamide adenine dinucleotide - reduced + Nicotinamide adenine dinucleotide phosphate -> Nicotinamide adenine dinucleotide phosphate - reduced + Nicotinamide adenine dinucleotide in the chloroplast. NADPH:NAD+ oxidoreductase (reversible), no gene assigned.
- H2O, water + Nicotinamide adenine dinucleotide phosphate -> Orthophosphate + Nicotinamide adenine dinucleotide in the chloroplast. NADP+ 2'-phosphohydrolase, encoded by ATBur_0_2G27900. Evidence and GPR from Uniprot or BRENDA
- O2, oxygen + Aspartate -> Hydrogen peroxide + iminoaspartate in the chloroplast. L-aspartate:oxygen oxidoreductase (EC 1.4.3.16), encoded by ATBur_0_5G22650.
- H2O, water + Succinate semialdehyde + Nicotinamide adenine dinucleotide -> Nicotinamide adenine dinucleotide - reduced + Succinate + H+, proton in the chloroplast. succinate-semialdehyde:NAD+ oxidoreductase, no gene assigned. Evidence and GPR from Uniprot or BRENDA
- Adenosine 5-triphosphate + H+, proton + Nicotinamide D-ribonucleotide -> Diphosphate, Pyrophosphate + Nicotinamide adenine dinucleotide in the chloroplast. ATP:nicotinamide-nucleotide adenylyltransferase, no gene assigned. Evidence and GPR from Uniprot or BRENDA
- H2O, water + H+, proton + Nicotinamide -> Nicotinate + Ammonia in the chloroplast. nicotinamide amidohydrolase, no gene assigned. Evidence and GPR from Uniprot or BRENDA
- H2O, water + Adenosine 5-triphosphate + Nicotinate + 5-Phosphoribosyl 1-pyrophosphate -> Adenosine 5-diphosphate + Orthophosphate + Diphosphate, Pyrophosphate + H+, proton + Nicotinic acid ribonucleotide in the chloroplast. 5-phospho-alpha-D-ribose 1-diphosphate:nicotinate ligase (ADP, diphosphate-forming), no gene assigned. Evidence and GPR from Uniprot or BRENDA
- Adenosine 5-triphosphate + H+, proton + Nicotinic acid ribonucleotide -> Diphosphate, Pyrophosphate + Deamino-NAD+ in the chloroplast. ATP:nicotinamide-nucleotide adenylyltransferase, no gene assigned. Evidence and GPR from Uniprot or BRENDA
- Adenosine 5-triphosphate + Deamino-NAD+ + Ammonia -> Adenosine 5-monophosphate + Diphosphate, Pyrophosphate + H+, proton + Nicotinamide adenine dinucleotide in the chloroplast. deamido-NAD+:ammonia ligase (AMP-forming), no gene assigned. Evidence and GPR from Uniprot or BRENDA
- H2O, water + Adenosine 5-triphosphate + Glutamine + Deamino-NAD+ -> Adenosine 5-monophosphate + Diphosphate, Pyrophosphate + Glutamate + H+, proton + Nicotinamide adenine dinucleotide in the chloroplast. deamido-NAD+:L-glutamine amido-ligase (AMP-forming), no gene assigned. Evidence and GPR from Uniprot or BRENDA

Genes: ATBur_0_2G27900, ATBur_0_5G22650

Subsystem: Nicotinate and nicotinamide metabolism